Heme synthesis in Staphylococcus epidermidis NIH08001
Subsystem of AGORA2 Staphylococcus epidermidis NIH08001, a genome-scale metabolic model of Staphylococcus epidermidis NIH08001, version 2.01. It holds 10 reactions and 10 genes.

reaction | equation | compartment | EC | gene rule | PMID
glutamate-1-semialdehyde aminotransferase | L-Glutamate 1-semialdehyde ⇌ 5-Amino-4-oxopentanoate | cytosol | 5.4.3.8 | HMPREF1390_RS10940 or HMPREF1390_RS01695 | -
Porphobilinogen Synthase | 2 5-Amino-4-oxopentanoate → 2 H2O + H+ + Porphobilinogen | cytosol | 4.2.1.24 | HMPREF1390_RS10945 | -
Hydroxymethylbilane Synthase | H2O + 4 Porphobilinogen → Hydroxymethylbilane + 4 Ammonium | cytosol | 2.5.1.61, 4.3.1.8 | HMPREF1390_RS10955 | -
Uroporphyrinogen-Iii Synthase | Hydroxymethylbilane → H2O + Uroporphyrinogen III | cytosol | 4.2.1.75 | HMPREF1390_RS10950 | -
Uroporphyrinogen Decarboxylase (Uroporphyrinogen Iii) | 4 H+ + Uroporphyrinogen III → 4 CO2 + Coproporphyrinogen III | cytosol | 4.1.1.37 | HMPREF1390_RS11590 | -
Coproporphyrinogen Oxidase (O2 Required) | Coproporphyrinogen III + 2 H+ + O2 → 2 CO2 + 2 H2O + Protoporphyrinogen IX | cytosol | 1.3.3.3 | HMPREF1390_RS10575 | -
protoporphyrin hydrolase | 3 O2 + 2 Protoporphyrinogen IX → 6 H2O + 2 Protoporphyrin | cytosol | 1.3.3.4 | HMPREF1390_RS11580 | -
Ferrochelatase, Cytosol | Fe2+ + Protoporphyrin → 2 H+ + Protoheme | cytosol | - | HMPREF1390_RS11585 | -
Heme O synthase | Farnesyl diphosphate + H2O + Protoheme → Heme O + Diphosphate | cytosol | 2.5.1.- | HMPREF1390_RS08435 | -
uroporphyrinogen decarboxylase (uroporphyrinogen I) | UroporphyrinogenI + 4 H+ → 4 CO2 + Coproporphyrinogen I | cytosol | 4.1.1.37 | HMPREF1390_RS11590 | -